THF biosynthesis in an organism or community that the file does not name
Subsystem of Model Exported from COBRA Toolbox (emilpaulitz/PCM), a genome-scale metabolic model of an organism or community that the file does not name. It holds 6 reactions and 6 genes.

1. Tr_THF
   5,6,7,8-Tetrahydrofolate [cytosol] + THF biosynthesis ex-/import constraint [chloroplast] <-> 5,6,7,8-Tetrahydrofolate [chloroplast]
   Note: 10.1111/j.1399-3054.2006.00587.x

2. Folylpolyglutamate synthase, second glutamate (R00942), EC 6.3.2.17
   Adenosine 5-triphosphate + Glutamate + 2 H+, proton + 5,6,7,8-Tetrahydrofolate <-> Adenosine 5-diphosphate + Orthophosphate + THF-L-glutamate; Tetrahydropteroyldiglutamate;  (chloroplast)
   Genes: ATAre_1_5G14690
   KEGG R00942; MetaNetX MNXR143412

3. Folylpolyglutamate synthase, third glutamate (R04241), EC 6.3.2.17
   Adenosine 5-triphosphate + Glutamate + THF-L-glutamate; Tetrahydropteroyldiglutamate; <-> Adenosine 5-diphosphate + Orthophosphate + Tetrahydropteroyltri-L-glutamate  (chloroplast)
   Genes: ATAre_1_5G14690
   KEGG R04241

4. chorismate:L-glutamine aminotransferase; 2.6.1.85 (R01716)
   Glutamine + H+, proton + Chorismate -> Glutamate + 4-Amino-4-deoxychorismate  (chloroplast)
   Genes: ATAre_1_2G27540
   Rhea 11672, 11673; KEGG R01716; MetaNetX MNXR95440

5. 4-amino-4-deoxychorismate pyruvate-lyase; 4.1.3.38 (R05553)
   4-Amino-4-deoxychorismate -> Pyruvate + H+, proton + 4-Aminobenzoate; p-ABA  (chloroplast)
   Genes: (ATAre_1_5G55670 and ATAre_1_2G28230 and At3g55870 and ATAre_1_5G55670) or (ATAre_1_5G55670 and ATAre_1_2G28230 and At3g55870 and ATAre_1_5G55670) or (ATAre_1_5G55670 and ATAre_1_2G28230 and At3g55870 and ATAre_1_5G55670) or (ATAre_1_5G55670 and ATAre_1_2G28230 and ATAre_1_5G14430 and ATAre_1_5G55670) or (ATAre_1_5G55670 and ATAre_1_2G28230 and ATAre_1_5G14430 and ATAre_1_5G55670) or (ATAre_1_5G55670 and ATAre_1_2G28230 and ATAre_1_5G14430 and ATAre_1_5G55670)
   Rhea 16201, 16202; KEGG R05553; MetaNetX MNXR95436

6. p-ABA transporter, precursor for THF production (Tr_pABA)
   4-Aminobenzoate; p-ABA [chloroplast] -> 4-Aminobenzoate; p-ABA [cytosol] + THF biosynthesis ex-/import constraint [chloroplast]
   Note: 10.1111/j.1399-3054.2006.00587.x

Genes: ATAre_1_2G27540, ATAre_1_5G55670, ATAre_1_2G28230, At3g55870, ATAre_1_5G14430, ATAre_1_5G14690